Degradation of flavonoids - Leclercia sp. LSNIH3
KEGG pathway leh00946
Organism: Leclercia sp. LSNIH3 (Prokaryotes > Bacteria > Enterobacteria > Leclercia)
Genes are placed on KEGG's reference pathway by orthology. The organism may not use every step.
Class: Metabolism > Biosynthesis of other secondary metabolites

## Reactions
  Daidzin => Daidzein. Daidzin + H2O <=> Daidzein + beta-D-Glucose (R13051, EC 3.2.1.21). Catalysed by beta-glucosidase: C3F35_19510.
  Genistin => Genistein. Genistin + H2O <=> Genistein + beta-D-Glucose (R13052, EC 3.2.1.21). Catalysed by beta-glucosidase: C3F35_19510.
  Isoquercitrin => Quercetin. Isoquercitrin + H2O <=> Quercetin + beta-D-Glucose (R13065, EC 3.2.1.21). Catalysed by beta-glucosidase: C3F35_19510.
  Naringenin 7-O-beta-D-glucoside => Naringenin. Naringenin 7-O-beta-D-glucoside + H2O <=> Naringenin + beta-D-Glucose (R13081, EC 3.2.1.21). Catalysed by beta-glucosidase: C3F35_19510.
